Cardiolipin Biosynthesis CL(i-12:0/i-21:0/i-14:0/a-25:0)[rac] (SMP0581434)

Organism: Bos taurus
Category: Metabolite Pathway / Metabolic
Propagated by homology from SMP0484565

Summary
Cardiolipin (CL) is an important component of the inner mitochondrial membrane where it constitutes about 20% of the total lipid composition. It is essential for the optimal function of numerous enzymes that are involved in mitochondrial energy metabolism (Wikipedia). Cardiolipin biosynthesis occurs mainly in the mitochondria, but there also exists an alternative synthesis route for CDP-diacylglycerol that takes place in the endoplasmic reticulum. This second route may supplement this pathway. All membrane-localized enzymes are coloured dark green in the image. First, dihydroxyacetone phosphate (or glycerone phosphate) from glycolysis is used by the cytosolic enzyme glycerol-3-phosphate dehydrogenase [NAD(+)] to synthesize sn-glycerol 3-phosphate. Second, the mitochondrial outer membrane enzyme glycerol-3-phosphate acyltransferase esterifies an acyl-group to the sn-1 position of sn-glycerol 3-phosphate to form 1-acyl-sn-glycerol 3-phosphate (lysophosphatidic acid or LPA). Third, the enzyme 1-acyl-sn-glycerol-3-phosphate acyltransferase converts LPA into phosphatidic acid (PA or 1,2-diacyl-sn-glycerol 3-phosphate) by esterifying an acyl-group to the sn-2 position of the glycerol backbone. PA is then transferred to the inner mitochondrial membrane to continue cardiolipin synthesis. Fourth, magnesium-dependent phosphatidate cytidylyltransferase catalyzes the conversion of PA into CDP-diacylglycerol. Fifth, CDP-diacylglycerol--glycerol-3-phosphate 3-phosphatidyltransferase synthesizes phosphatidylglycerophosphate (PGP). Sixth, phosphatidylglycerophosphatase and protein-tyrosine phosphatase dephosphorylates PGP to form phosphatidylglycerol (PG). Last, cardiolipin synthase catalyzes the synthesis of cardiolipin by transferring a phosphatidyl group from a second CDP-diacylglycerol to PG. It requires a divalent metal cation cofactor.

Reactions among these elements
1. Dihydroxyacetone phosphate + NADH => Glycerol 3-phosphate + NAD; catalyst: Glycerol-3-phosphate dehydrogenase [NAD(+)], cytoplasmic (GPD1)
2. Isododecanoyl-CoA + Glycerol 3-phosphate => Coenzyme A + LysoPA(i-12:0/0:0); catalyst: Glycerol-3-phosphate acyltransferase
3. LysoPA(i-12:0/0:0) + Isoheneicosanoyl-CoA => PA(i-12:0/i-21:0) + Coenzyme A; catalyst: 1-Acyl-sn-glycerol-3-phosphate acyltransferase epsilon
4. Cytidine triphosphate + PA(i-12:0/i-21:0) => Pyrophosphate + CDP-DG(i-12:0/i-21:0); catalyst: Phosphatidate cytidylyltransferase 2
5. CDP-DG(i-12:0/i-21:0) + Glycerol 3-phosphate => PGP(i-12:0/i-21:0) + Cytidine monophosphate; catalyst: CDP-diacylglycerol--glycerol-3-phosphate 3-phosphatidyltransferase, mitochondrial

Proteins
Glycerol-3-phosphate dehydrogenase [NAD(+)], cytoplasmic (GPD1, Q5EA88); Glycerol-3-phosphate dehydrogenase [NAD(+)], cytoplasmic (GPD1, Q2HJE6); Phosphatidate cytidylyltransferase 2 (CDS2, A0JNC1); CDP-diacylglycerol--glycerol-3-phosphate 3-phosphatidyltransferase, mitochondrial (PGS1, Q2KJ28); Glycerol-3-phosphate acyltransferase; 1-Acyl-sn-glycerol-3-phosphate acyltransferase epsilon; Phosphatidylglycerophosphatase and protein-tyrosine phosphatase 1; Cardiolipin synthase

Genes in the diagram
GPAM, AGPAT4, PTPMT1, CRLS1

Metabolites
CDP-DG(i-12:0/i-21:0); CDP-DG(i-14:0/a-25:0); Coenzyme A; Cytidine monophosphate; Cytidine triphosphate; Dihydroxyacetone phosphate; Glycerol 3-phosphate; Hydrogen Ion; Isododecanoyl-CoA; Isoheneicosanoyl-CoA; LysoPA(i-12:0/0:0); NAD; NADH; PA(i-12:0/i-21:0); PG(16:0/16:0); PGP(i-12:0/i-21:0); Phosphate; Pyrophosphate; Water

References
PMID 16305752, PMID 16276094, PMID 19393038